Phosphatidylethanolamine Biosynthesis PE(20:4(8Z,11Z,14Z,17Z)/20:4(8Z,11Z,14Z,17Z)) (SMP0071654, PW072670)

Organism: Mus musculus
Category: Metabolite Pathway / Metabolic
Propagated by homology from PW016467

Summary:
Phosphatidylethanolamines (PE) are a class of phospholipids that incorporate a phosphoric acid headgroup into a diacylglycerol backbone. They are the second most abundant phospholipid in eukaryotic cell membranes, and contrary to phosphatidylcholine, it is concentrated with phosphatidylserine in the cell membrane's inner leaflet. In the visualization, all enzymes that are dark green in colour are membrane-localized. The first pathway synthesizes phosphatidylethanolamine from ethanolamine via the Kennedy pathway. First, the cytosol-localized enzyme choline/ethanolamine kinase catalyzes the conversion of choline into phosphocholine. Second, choline-phosphate cytidylyltransferase, localized to the endoplasmic reticulum membrane, catalyzes the conversion of phosphocholine to CDP-choline. Last, choline/ethanolaminephosphotransferase catalyzes phosphatidylcholine biosynthesis from CDP-choline. It requires either magnesium or manganese ions as cofactors. Phosphatidylethanolamine is also synthesized from phosphatidylserine at the mitochondrial inner membrane by phosphatidylserine decarboxylase. Phosphatidylserine, itself, is synthesized using a base-exchange reaction with phosphatidylcholine. This reaction is catalyzed by phosphatidylserine synthase which is located in the endoplasmic reticulum membrane.

Proteins:
Phosphatidylserine synthase 1 (Ptdss1, Q99LH2); Ethanolamine-phosphate cytidylyltransferase (Pcyt2, Q922E4); Choline kinase alpha (Chka, O54804); Choline/ethanolaminephosphotransferase 1 (Cept1, Q8BGS7); Phosphatidylserine decarboxylase proenzyme, mitochondrial (Pisd, Q8BSF4)

Metabolites:
Adenosine diphosphate; Adenosine triphosphate; CDP-Ethanolamine; Carbon dioxide; Choline; Cytidine monophosphate; Cytidine triphosphate; DG(20:4(8Z,11Z,14Z,17Z)/20:4(8Z,11Z,14Z,17Z)/0:0); Ethanolamine; Hydrogen Ion; L-Serine; O-Phosphoethanolamine; PC(20:4(8Z,11Z,14Z,17Z)/20:4(8Z,11Z,14Z,17Z)); PE(20:4(8Z,11Z,14Z,17Z)/20:4(8Z,11Z,14Z,17Z)); PS(20:4(8Z,11Z,14Z,17Z)/20:4(8Z,11Z,14Z,17Z)); Pyrophosphate

Steps:
1. Ethanolamine + Adenosine triphosphate => Adenosine diphosphate + Hydrogen Ion + O-Phosphoethanolamine; catalysed by Choline kinase alpha (Chka); EC 2.7.1.82
2. Cytidine triphosphate + O-Phosphoethanolamine => CDP-Ethanolamine + Pyrophosphate; catalysed by Ethanolamine-phosphate cytidylyltransferase (Pcyt2); EC 2.7.7.14
3. DG(20:4(8Z,11Z,14Z,17Z)/20:4(8Z,11Z,14Z,17Z)/0:0) + CDP-Ethanolamine => Cytidine monophosphate + PE(20:4(8Z,11Z,14Z,17Z)/20:4(8Z,11Z,14Z,17Z)); catalysed by Choline/ethanolaminephosphotransferase 1 (Cept1)
4. Transport: PE(20:4(8Z,11Z,14Z,17Z)/20:4(8Z,11Z,14Z,17Z)) [Endoplasmic Reticulum Membrane] => PE(20:4(8Z,11Z,14Z,17Z)/20:4(8Z,11Z,14Z,17Z)) [Mitochondrial Inner Membrane]
5. L-Serine + PC(20:4(8Z,11Z,14Z,17Z)/20:4(8Z,11Z,14Z,17Z)) => Choline + PS(20:4(8Z,11Z,14Z,17Z)/20:4(8Z,11Z,14Z,17Z)); catalysed by Phosphatidylserine synthase 1 (Ptdss1); EC 2.7.8.-
6. Transport: PS(20:4(8Z,11Z,14Z,17Z)/20:4(8Z,11Z,14Z,17Z)) [Endoplasmic Reticulum Membrane] => PS(20:4(8Z,11Z,14Z,17Z)/20:4(8Z,11Z,14Z,17Z)) [Mitochondrial Inner Membrane]
7. PS(20:4(8Z,11Z,14Z,17Z)/20:4(8Z,11Z,14Z,17Z)) => PE(20:4(8Z,11Z,14Z,17Z)/20:4(8Z,11Z,14Z,17Z)) + Carbon dioxide; catalysed by Phosphatidylserine decarboxylase proenzyme, mitochondrial (Pisd)

Linked pathways:
Phosphatidylcholine Biosynthesis via PC(20:4(8Z,11Z,14Z,17Z)/20:4(8Z,11Z,14Z,17Z))

References:
PMID 19468303, PMID 15489334, PMID 15161093, PMID 21183079, PMID 10432300, PMID 16141072, PMID 6862014